One subsystem of CP022561 (sDiegoMart/coralme), a genome-scale metabolic model of an organism or community that the file does not name: 12 reactions and 16 genes.
The model file names no subsystems; reactions are grouped by the subsystem or pathway that their identifiers have in BiGG, VMH, KEGG or MetaCyc, so a group may be only a fragment of its pathway.

- O2 + H+ + NADPH + 4-Hydroxybenzoate => H2O + NADP+ + 3,4-Dihydroxybenzoate in the cytosol. 4 hydroxybenzoate NADPHoxygen oxidoreductase  3 hydroxylating (EC 1.14.13.2, 1.14.13.33), encoded by G_PA14_03050.
- O2 + 3,4-Dihydroxybenzoate => 2 H+ + Cis,cis-Butadiene-1,2,4-tricarboxylate in the cytosol. Protocatechuate 3 4 dioxygenase (EC 1.13.11.3), encoded by G_PA14_01900 and G_PA14_01910.
- H+ + Cis,cis-Butadiene-1,2,4-tricarboxylate => 4-Carboxymuconolactone in the cytosol. 3 carboxy cis cis muconate cycloisomerase (EC 5.5.1.2), encoded by G_PA14_02830.
- H+ + 4-Carboxymuconolactone => CO2 + 5-Oxo-4,5-dihydrofuran-2-acetate in the cytosol. 4-CARBOXYMUCONOLACTONE-DECARBOXYLASE-RXN (EC 4.1.1.44), encoded by G_PA14_02850.
- Mucolactone <=> 5-Oxo-4,5-dihydrofuran-2-acetate in the cytosol. Mucolactone isomerase (EC 5.3.3.4), encoded by G_PA14_32230.
- H2O + 5-Oxo-4,5-dihydrofuran-2-acetate => H+ + 3-Oxoadipate in the cytosol. 3-oxoadipate enol-lactone hydrolase (EC 3.1.1.24), encoded by G_PA14_02840.
- Succinyl-CoA + 3-Oxoadipate => 3-Oxoadipyl-CoA + Succinate in the cytosol. 3-oxoadipate CoA-transferase (EC 2.8.3.6, 2.8.3.5), encoded by G_PA14_38660 and G_PA14_38640.
- O2 + H+ + NADH + Benzoate => NAD+ + Cis-1,2-Dihydroxycyclohexa-3,5-diene-1-carboxylate in the cytosol. Benzoate 1,2-dioxygenase (EC 1.14.12.10, 1.14.12.-, 1.18.1.-), encoded by G_PA14_32080 and G_PA14_32100 and G_PA14_32110.
- NAD+ + Cis-1,2-Dihydroxycyclohexa-3,5-diene-1-carboxylate => NADH + CO2 + Catechol in the cytosol. 1,2-dihydrodihydroxybenzoate dehydrogenase (EC 1.3.1.25, 1.3.1.-), encoded by G_PA14_32130.
- O2 + Catechol => 2 H+ + Cis,cis-Muconate in the cytosol. Catechol 1,2-dioxygenase; (EC 1.13.11.1), encoded by G_PA14_32240.
- H+ + Cis,cis-Muconate <=> Mucolactone in the cytosol. Muconate cycloisomerase (EC 5.5.1.1), encoded by G_PA14_32220.
- 3-Dehydroshikimate => H2O + 3,4-Dihydroxybenzoate in the cytosol. Dehydroshikimate dehydratase (EC 4.2.1.118, 1.13.11.27), encoded by G_PA14_03000.

Genes: G_PA14_02850, G_PA14_03050, G_PA14_32080, G_PA14_32100, G_PA14_32110, G_PA14_32130, G_PA14_32240, G_PA14_03000, G_PA14_32220, G_PA14_02830, G_PA14_32230, G_PA14_02840, G_PA14_01900, G_PA14_01910, G_PA14_38660, G_PA14_38640

Subsystem: Aromatic Compounds Degradation, B Ketoadipate pathway